Treponema_bryantii_NK4A124_[TrebryNK4A124_FD]-draft (thh32/MiMiC2): beta-D-glucuronide and D-glucuronate degradation
Organism: Treponema bryantii NK4A124
8 reactions and 3 genes.

1. D-Galacturonate aldose-ketose-isomerase, EC 5.3.1.12
   D-Galacturonate <=> D-Tagaturonate  (cytosol)
   Genes: scaffold00002_112483_113949

2. D-Galacturonate aldose-ketose-isomerase, EC 5.3.1.12
   galacturonate <=> D-Tagaturonate  (cytosol)
   Genes: scaffold00002_112483_113949

3. beta-D-glucuronoside glucuronosohydrolase, EC 3.2.1.31
   H2O + Luteolin 7-O-[beta-D-glucuronosyl-(1->2)-beta-D-glucuronide]-4'-O-beta-D- glucuronide => Glucuronate + Luteolin 7-O-beta-D-diglucuronide  (cytosol)
   Genes: scaffold00008_134939_137461 or scaffold00010_58581_61034

4. D-glucuronate aldose-ketose-isomerase, EC 5.3.1.12
   Glucuronate <=> D-Fructuronate  (cytosol)
   Genes: scaffold00002_112483_113949

5. D-glucuronate aldose-ketose-isomerase, EC 5.3.1.12
   beta-D-Glucuronic acid <=> D-Fructuronate  (cytosol)
   Genes: scaffold00002_112483_113949

6. SN38 glucuronide glucuronosohydrolase, EC 3.2.1.31
   H2O + SN-38G => Glucuronate + SN-38  (cytosol)
   Genes: scaffold00008_134939_137461 or scaffold00010_58581_61034

7. beta-D-glucuronoside glucuronosohydrolase, EC 3.2.1.31
   H2O + Luteolin 7-O-[beta-D-glucuronosyl-(1->2)-beta-D-glucuronide]-4'-O-beta-D- glucuronide => Luteolin 7-O-beta-D-diglucuronide + beta-D-Glucuronic acid  (cytosol)
   Genes: scaffold00008_134939_137461 or scaffold00010_58581_61034

8. SN38 glucuronide glucuronosohydrolase, EC 3.2.1.31
   H2O + SN-38G => SN-38 + beta-D-Glucuronic acid  (cytosol)
   Genes: scaffold00008_134939_137461 or scaffold00010_58581_61034